Shewanella_amazonensis_SB2B_SEED_model (yw595/SEED): Inorganic Sulfur Assimilation
Organism: Shewanella amazonensis SB2B
6 reactions and 9 genes.

reaction | equation | compartment | EC | gene rule | PMID
ATP:sulfate adenylyltransferase | ATP + Sulfate + H+ <-> PPi + APS | cytosol | 2.7.7.4 | peg.2978 and peg.2979 | -
ATP:adenylylsulfate 3'-phosphotransferase | ATP + APS <-> ADP + 3-phosphoadenylylsulfate | cytosol | 2.7.1.25 | peg.2976 | -
adenosine 3',5'-bisphosphate,sulfite:oxidized-thioredoxin oxidoreductase | 3-phosphoadenylylsulfate + trdrd -> Adenosine 3-5-bisphosphate + Sulfite + trdox | cytosol | 1.8.4.8 | peg.2925 | -
Adenosine 3',5'-bisphosphate 3'(2')-phosphohydrolase | H2O + Adenosine 3-5-bisphosphate -> Phosphate + AMP + H+ | cytosol | 3.1.3.7 | (peg.194) or (peg.2311) | -
hydrogen-sulfide:NADP+ oxidoreductase | 3 NADPH + 4 H+ + Sulfite -> 3 H2O + 3 NADP + H2S | cytosol | 1.8.2.2 | peg.2926 and peg.2927 | -
Ferredoxin:NADP+ oxidoreductase | NADP + H+ + Reducedferredoxin <-> NADPH + Oxidizedferredoxin | cytosol | 1.18.1.2 | peg.693 | -